Alternate Carbon in Pseudomonas putida KT2440
Subsystem of m9-EX_glc_e7.44-EX_h2o2_e0.5-oxidative_stress_60minContext_Model (extrevaro/e-merlin), a genome-scale metabolic model of Pseudomonas putida KT2440. It holds 5 reactions and 4 genes.
The model file names no subsystems; reactions are grouped by the subsystem or pathway that their identifiers have in BiGG, VMH, KEGG or MetaCyc, so a group may be only a fragment of its pathway.

- Trans-Aconitate + S-Adenosyl-L-methionine -> E-3-carboxy-2-pentenedioate 6-methyl ester + S-Adenosyl-L-homocysteine in the cytosol. Trans-aconitate methyltransferase (EC 2.1.1.144), encoded by PP_2545.
- D-Mannose <-> D-Glucose in the cytosol. Manose epimerase, encoded by PP_1014.
- H+ + L-Lactaldehyde + NADPH <-> NADP+ + 1,3-Propanediol in the cytosol. 1,3-propanediol dehydrogenase, encoded by PP_2492.
- H2O + NADP+ + Propanal -> 2 H+ + NADPH + Propionate (n-C3:0) in the cytosol. Aldehyde dehydrogenase (propanal, NADP), encoded by PP_2492.
- H2O + Ring 1,2-epoxyphenylacetyl-CoA -> CoA + Ring 1 2 epoxyphenylacetate in the cytosol. Ring 1 2 epoxyphenylacetyl CoA thioesterase, encoded by PP_3285.

Genes: PP_2545, PP_1014, PP_2492, PP_3285